Cyanoamino acid metabolism in Beutenbergia cavernae (strain ATCC BAA-8 / DSM 12333 / NBRC 16432)
Subsystem of Path2Models BMID000000141487, a genome-scale metabolic model of Beutenbergia cavernae (strain ATCC BAA-8 / DSM 12333 / NBRC 16432). It holds 9 reactions and 14 genes.
The model assigns no subsystems; reactions are grouped by the KEGG pathway of their KEGG reaction, so a group may be only a fragment of its pathway. Arrows are two-way because the pipeline did not curate directions.

reaction | equation | compartment | EC | gene rule | PMID
5,10-Methylenetetrahydrofolate:glycine hydroxymethyltransferase | (6R)-5,10-methylenetetrahydrofolate + H2O + glycine <=> L-serine + (6S)-5,6,7,8-tetrahydrofolate | intracellular | 2.1.2.1 | Bcav_2989 or Bcav_1914 or MetaCyc_GI1Z_332_MONOMER or MetaCyc_GI1Z_3033_MONOMER | -
(5-Glutamyl)-peptide:amino-acid 5-glutamyltransferase | H2O + gamma-Glutamyl-beta-cyanoalanine <=> H(+) + 3-cyano-L-alaninate + L-glutamate | intracellular | 2.3.2.2 | Bcav_0464 | -
gamma-Glutamyl-beta-aminopropiononitrile amidohydrolase | H2O + gamma-glutamyl-beta-aminopropiononitrile <=> β-aminopropionitrile + L-glutamate | intracellular | 2.3.2.2 | Bcav_0464 | -
RXN-5341.c | H2O + linamarin <=> beta-D-glucose + 2-hydroxy-2-methylpropanenitrile | intracellular | 3.2.1.21 | Bcav_1318 or Bcav_2716 or Bcav_2840 or Bcav_3326 or Bcav_3577 or Bcav_4044 or MetaCyc_GI1Z_1334_MONOMER or MetaCyc_GI1Z_2883_MONOMER | -
RXN-9674.c | beta-D-glucose + (2R)-2-hydroxy-2-methylbutanenitrile <=> lotaustralin + H2O | intracellular | 3.2.1.21 | Bcav_1318 or Bcav_2716 or Bcav_2840 or Bcav_3326 or Bcav_3577 or Bcav_4044 or MetaCyc_GI1Z_1334_MONOMER or MetaCyc_GI1Z_2883_MONOMER | -
RXN-9588.c | H2O + dhurrin <=> beta-D-glucose + (S)-4-hydroxymandelonitrile | intracellular | 3.2.1.-, 3.2.1.21 | Bcav_1318 or Bcav_2716 or Bcav_2840 or Bcav_3326 or Bcav_3577 or Bcav_4044 | -
amygdalin beta-glucosidase | H2O + (R)-amygdalin <=> (R)-prunasin + D-glucopyranose | intracellular | 3.2.1.117, 3.2.1.21 | Bcav_1318 or Bcav_2716 or Bcav_2840 or Bcav_3326 or Bcav_3577 or Bcav_4044 | -
(R)-Prunasin beta-D-glucohydrolase | H2O + (R)-prunasin <=> mandelonitrile + D-glucopyranose | intracellular | 3.2.1.118, 3.2.1.21 | Bcav_1318 or Bcav_2716 or Bcav_2840 or Bcav_3326 or Bcav_3577 or Bcav_4044 | -
L-Asparagine amidohydrolase | NH4(+) + L-aspartate(1-) <=> L-asparagine zwitterion + H2O | intracellular | 3.5.1.1, 3.5.1.38, 3.5.5.4 | MetaCyc_GI1Z_3458_MONOMER | -

Genes: Bcav_2989, Bcav_1914, MetaCyc_GI1Z_332_MONOMER, MetaCyc_GI1Z_3033_MONOMER, Bcav_0464, Bcav_1318, Bcav_2716, Bcav_2840, Bcav_3326, Bcav_3577, Bcav_4044, MetaCyc_GI1Z_1334_MONOMER, MetaCyc_GI1Z_2883_MONOMER, MetaCyc_GI1Z_3458_MONOMER